One subsystem of Lactobacillus plantarum strain RI-408 (Tjmoutinho/Lactobacillus), a genome-scale metabolic model of Lactiplantibacillus plantarum: 8 reactions and 7 genes.
The model file names no subsystems; reactions are grouped by the subsystem or pathway that their identifiers have in BiGG, VMH, KEGG or MetaCyc, so a group may be only a fragment of its pathway.

reaction | equation | compartment | EC | gene rule | PMID
ATP:thiamine diphosphotransferase | ATP + Thiamin ⇌ AMP + TPP + H+ | cytosol | 2.7.6.2 | 1590_._366_._peg_._1052 | -
ATP:thiamin-phosphate phosphotransferase | ATP + H+ + Thiamine phosphate ⇌ ADP + TPP | cytosol | 2.7.4.16 | 1590_._366_._peg_._2007 | -
Thiamin hydrolase | H2O + Thiamin → H+ + Toxopyrimidine + 4-Methyl-5--2-hydroxyethyl-thiazole | cytosol | 3.5.99.2 | 1590_._366_._peg_._2549 | -
ATP:4-amino-5-hydroxymethyl-2-methylpyrimidine 5-phosphotransferase | ATP + Toxopyrimidine ⇌ ADP + H+ + 4-Amino-5-phosphomethyl-2-methylpyrimidine | cytosol | 2.7.1.49 | 1590_._366_._peg_._820 | -
ATP:4-amino-2-methyl-5-phosphomethylpyrimidine phosphotransferase | ATP + H+ + 4-Amino-5-phosphomethyl-2-methylpyrimidine ⇌ ADP + 4-Amino-2-methyl-5-diphosphomethylpyrimidine | cytosol | 2.7.4.7 | 1590_._366_._peg_._820 | -
2-methyl-4-amino-5-hydroxymethylpyrimidine-diphosphate:4-methyl-5-(2-phosphoethyl)-thiazole 2-methyl-4-aminopyridine-5-methenyltransferase | 4-Methyl-5--2-phosphoethyl-thiazole + 4-Amino-2-methyl-5-diphosphomethylpyrimidine ⇌ PPi + Thiamine phosphate | cytosol | 2.5.1.3 | 1590_._366_._peg_._819 | -
ATP:4-methyl-5-(2-hydroxyethyl)-thiazole 2-phosphotransferase | ATP + 4-Methyl-5--2-hydroxyethyl-thiazole ⇌ ADP + H+ + 4-Methyl-5--2-phosphoethyl-thiazole | cytosol | 2.7.1.50 | 1590_._366_._peg_._821 | -
1-Deoxy-D-xylulose-5-phosphate pyruvate-lyase (carboxylating) | Pyruvate + H+ + Glyceraldehyde3-phosphate → CO2 + 1-deoxy-D-xylulose5-phosphate | cytosol | 2.2.1.7 | 1590_._366_._peg_._1428 | -

Subsystem: Thiamine metabolism